1122125.13 (emmamglass/ProbioticsAndWomensHealth): Transport
Organism: Inquilinus limosus DSM 16000
37 reactions.
The model file names no subsystems; reactions are grouped by the subsystem or pathway that their identifiers have in BiGG, VMH, KEGG or MetaCyc, so a group may be only a fragment of its pathway.

- H2O [extracellular] + L-Tryptophan [extracellular] + ATP [cytosol] → ADP [cytosol] + Phosphate [cytosol] + L-Tryptophan [cytosol] + H+ [cytosol]. Nonpolar-Amino-Acid-Transporting Atpase (EC 3.6.3.22), no gene assigned.
- L-Tyrosine [extracellular] + H2O [extracellular] + ATP [cytosol] → ADP [cytosol] + Phosphate [cytosol] + H+ [cytosol] + L-Tyrosine [cytosol]. ATP phosphohydrolase (polar-amino-acid-importing) (EC 3.6.3.21), no gene assigned.
- Nicotinamide [extracellular] ⇌ Nicotinamide [cytosol]. Nicotinamide Transport, no gene assigned.
- 3 Phosphate [extracellular] + 14 H+ [extracellular] + 3 ADP [cytosol] ⇌ 3 H2O [cytosol] + 3 ATP [cytosol] + 11 H+ [cytosol]. Light_rxn_2, no gene assigned.
- 2 L-Methionine [extracellular] + 2 H+ [extracellular] ⇌ 2 L-Methionine [cytosol] + 2 H+ [cytosol]. Cotransport of L-methionine and H+, no gene assigned.
- BIOT [extracellular] ⇌ BIOT [cytosol]. TRANS-RXN0-240.cp, no gene assigned.
- 2 H+ [extracellular] + 2 L-Leucine [extracellular] ⇌ 2 H+ [cytosol] + 2 L-Leucine [cytosol]. Cotransport of L-leucine and H+, no gene assigned.
- 2 L-Cysteine [extracellular] + 2 H+ [extracellular] ⇌ 2 H+ [cytosol] + 2 L-Cysteine [cytosol]. Cotransport of L-cysteine and H+, no gene assigned.
- Ca2+ [extracellular] + H2O [extracellular] + ATP [cytosol] ⇌ ADP [cytosol] + Phosphate [cytosol] + Ca2+ [cytosol] + H+ [cytosol]. calcium efflux  via ABC system (EC 3.6.3.-, 3.6.3.8, 7.2.2.h), no gene assigned.
- 2 NADPH [cytosol] + O2 [cytosol] + 14 H+ [cytosol] → 2 H2O [extracellular] + 2 NADP [cytosol] + 12 H+ [extracellular]. Light_rxn_1, no gene assigned.
- 2 Cl- [extracellular] + H+ [extracellular] ⇌ H+ [cytosol] + 2 Cl- [cytosol]. Chloride/Proton Antiport, no gene assigned.
- Thiamin [extracellular] ⇌ Thiamin [cytosol]. Thiamine transport via diffusion (extracellular to periplasm), no gene assigned.
- Co2+ [extracellular] + H2O [extracellular] + ATP [cytosol] ⇌ ADP [cytosol] + Phosphate [cytosol] + H+ [cytosol] + Co2+ [cytosol]. Rxnbwi-115367.Ce, no gene assigned.
- 2 L-Phenylalanine [extracellular] + 2 H+ [extracellular] ⇌ 2 L-Phenylalanine [cytosol] + 2 H+ [cytosol]. Cotransport of L-phenylalanine and H+, no gene assigned.
- Isocitrate [extracellular] + Citrate [extracellular] ⇌ Citrate [cytosol] + Isocitrate [cytosol]. Tricarboxylate Transport Protein, no gene assigned.
- Mn2+ [extracellular] ⇌ Mn2+ [cytosol]. manganese transport in via permease (no H+), no gene assigned.
- H+ [extracellular] + Riboflavin [extracellular] ⇌ H+ [cytosol] + Riboflavin [cytosol]. Riboflavin Transport In Via Proton Symport, no gene assigned.
- Mg [extracellular] + H2O [extracellular] + ATP [cytosol] → ADP [cytosol] + Phosphate [cytosol] + H+ [cytosol] + Mg [cytosol]. Mg2+-Importing Atpase (EC 3.6.3.2, 7.2.2.m), no gene assigned.
- 2 L-Histidine [extracellular] + 2 H+ [extracellular] ⇌ 2 H+ [cytosol] + 2 L-Histidine [cytosol]. Cotransport of L-histidine and H+, no gene assigned.
- Folate [extracellular] + H+ [extracellular] ⇌ H+ [cytosol] + Folate [cytosol]. Folate Transport Via Proton Simport, no gene assigned.
- Choline [extracellular] + H2O [extracellular] + ATP [cytosol] → ADP [cytosol] + Phosphate [cytosol] + H+ [cytosol] + Choline [cytosol]. Choline Transport Via Abc System, no gene assigned.
- H2O [extracellular] + ATP [cytosol] + K+ [extracellular] ⇌ ADP [cytosol] + Phosphate [cytosol] + H+ [cytosol] + K+ [cytosol]. K(+)-Importing Atpase (EC 3.6.3.10, 3.6.3.12, 7.2.2.d), no gene assigned.
- Adenosine [extracellular] ⇌ Adenosine [cytosol]. Trans-Rxnavi-26458.Ce.Brachyexp.Adenosine_Adenosine, no gene assigned.
- Pyridoxol [extracellular] ⇌ Pyridoxol [cytosol]. Vitamin B6 Transport (Plasma Membrane), no gene assigned.
- L-Valine [extracellular] ⇌ L-Valine [cytosol]. Trans-Rxnbwi-115362.Ce.Maizeexp.Val_Val, no gene assigned.
- 2 Glycine [extracellular] + 2 H+ [extracellular] ⇌ 2 Glycine [cytosol] + 2 H+ [cytosol]. Cotransport of L-glycine and H+, no gene assigned.
- L-Threonine [extracellular] ⇌ L-Threonine [cytosol]. L-threonine transport via diffusion (extracellular to periplasm), no gene assigned.
- L-Glutamate [extracellular] + L-Aspartate [extracellular] ⇌ L-Glutamate [cytosol] + L-Aspartate [cytosol]. Aspartate-glutamate transporter, no gene assigned.
- L-Glutamate [extracellular] + L-Proline [extracellular] ⇌ L-Glutamate [cytosol] + L-Proline [cytosol]. -, no gene assigned.
- Ubiquinone-8 [extracellular] + H2O [extracellular] + D-Glucose [extracellular] → Ubiquinol-8 [cytosol] + H+ [cytosol] + GLCN [cytosol]. Glucose dehydrogenase (ubiquinone-8 as acceptor), no gene assigned.
- L-Isoleucine [extracellular] + Na+ [extracellular] ⇌ L-Isoleucine [cytosol] + Na+ [cytosol]. L-Isoleucine Transport In Via Sodium Symport, no gene assigned.
- 2 L-Serine [extracellular] + 2 H+ [extracellular] ⇌ 2 L-Serine [cytosol] + 2 H+ [cytosol]. Cotransport of L-serine and H+, no gene assigned.
- L-Arginine [extracellular] + L-Glutamine [extracellular] ⇌ L-Arginine [cytosol] + L-Glutamine [cytosol]. sodium independent glutamine/arginine exchange, no gene assigned.
- L-Asparagine [extracellular] + Na+ [extracellular] ⇌ L-Asparagine [cytosol] + Na+ [cytosol]. Asparagine/Na+ symporter, no gene assigned.
- 10 NADH [cytosol] + 45 H+ [extracellular] + 10 Ubiquinone-8 [extracellular] ⇌ 10 NAD [cytosol] + 35 H+ [cytosol] + 10 Ubiquinol-8 [cytosol]. NADH dehydrogenase (ubiquinone-8 & 3.5 protons), no gene assigned.
- L-Lysine [extracellular] + H+ [extracellular] ⇌ L-Lysine [cytosol] + H+ [cytosol]. L-Lysine Transport Out Via Proton Antiport Reversible, no gene assigned.
- 2 L-Alanine [extracellular] + 2 H+ [extracellular] ⇌ 2 L-Alanine [cytosol] + 2 H+ [cytosol]. Cotransport of L-alanine and H+, no gene assigned.